AGORA2 Acinetobacter baumannii AB 2008 15 52: Pentose phosphate pathway
Organism: Acinetobacter baumannii AB 2008 15 52
16 reactions and 14 genes.

1. Deoxyribokinase, EC 2.7.1.15
   ATP + 2-deoxy-D-ribose => 2-deoxy-D-ribose 5-phosphate(2-) + ADP + proton  (cytosol)
   Genes: B753_RS0114495

2. Sedoheptulose 1,7-bisphosphate D-glyceraldehyde-3-phosphate-lyase, EC 4.1.2.13
   Sedoheptulose 1,7-bisphosphate <=> Dihydroxyacetone phosphate + D-Erythrose 4-phosphate  (cytosol)
   Genes: B753_RS0113545

3. Transaldolase, EC 2.2.1.2
   Glyceraldehyde 3-phosphate + Sedoheptulose 7-phosphate <=> D-Erythrose 4-phosphate + D-Fructose 6-phosphate  (cytosol)
   Genes: 1221257.3.1815_41.peg

4. Transketolase, EC 2.2.1.1
   D-Erythrose 4-phosphate + D-xylulose 5-phosphate(2-) <=> D-Fructose 6-phosphate + Glyceraldehyde 3-phosphate  (cytosol)
   Genes: 1221257.3.2654_42.peg or 1221257.3.914_43.peg or 1221257.3.915_44.peg

5. 2-dehydro-3-deoxy-D-gluconate-6-phosphate, EC 4.1.2.14
   2-Dehydro-3-deoxy-D-gluconate 6-phosphate <=> Glyceraldehyde 3-phosphate + Pyruvate  (cytosol)
   Genes: 1221257.3.2258_1.peg

6. Transketolase, EC 2.2.1.1
   alpha-D-Ribose 5-phosphate + D-xylulose 5-phosphate(2-) <=> Glyceraldehyde 3-phosphate + Sedoheptulose 7-phosphate  (cytosol)
   Genes: 1221257.3.2654_42.peg or 1221257.3.914_43.peg or 1221257.3.915_44.peg

7. Glucose dehydrogenase (ubiquinone-8 as acceptor), periplasmatic
   D-glucose [periplasm] + Water [periplasm] + Ubiquinone-8 [cytosol] => D-gluconate [periplasm] + proton [periplasm] + Ubiquinol-8 [cytosol]

8. gluconokinase, EC 2.7.1.12
   ATP + D-gluconate => 6-Phospho-D-gluconate + ADP + proton  (cytosol)
   Genes: B753_RS0111630

9. 6-phosphogluconate dehydratase, EC 4.2.1.12
   6-Phospho-D-gluconate => 2-Dehydro-3-deoxy-D-gluconate 6-phosphate + Water  (cytosol)
   Genes: 1221257.3.2259_2.peg

10. beta-D-Glucose:quinone 1-oxoreductase (menaquinone)
   beta D-glucose + Menaquinone 8 <=> Gluconolactone + Menaquinol 8  (cytosol)
   Genes: 1221257.3.3093_17.peg

11. beta-D-Glucose:quinone 1-oxoreductase (ubiquinone), irreversible
   beta D-glucose + Ubiquinone-8 => Gluconolactone + Ubiquinol-8  (cytosol)
   Genes: 1221257.3.3093_17.peg

12. Phosphopentomutase, EC 5.4.2.-, 5.4.2.2, 5.4.2.7
   alpha-D-Ribose 1-phosphate <=> alpha-D-Ribose 5-phosphate  (cytosol)

13. Phosphoribosylpyrophosphate Synthetase, EC 2.7.6.1
   ATP + alpha-D-Ribose 5-phosphate <=> AMP + proton + 5-Phospho-alpha-D-ribose 1-diphosphate  (cytosol)
   Genes: B753_RS0111280 or B753_RS0108800

14. Ribose-5-Phosphate Isomerase, EC 5.3.1.6
   alpha-D-Ribose 5-phosphate <=> D-ribulose 5-phosphate(2-)  (cytosol)
   Genes: 1221257.3.2818_39.peg

15. Ribulose 5-Phosphate 3-Epimerase, EC 5.1.3.1
   D-ribulose 5-phosphate(2-) <=> D-xylulose 5-phosphate(2-)  (cytosol)
   Genes: B753_RS0109830

16. Ribokinase, EC 2.7.1.15
   ATP + D-ribose => ADP + proton + alpha-D-Ribose 5-phosphate  (cytosol)
   Genes: B753_RS0114495